Lysine biosynthesis in Clostridium butyricum KNU L09
Subsystem of EMBL GEMs Clostridium butyricum KNU L09, a genome-scale metabolic model of Clostridium butyricum KNU L09. It holds 3 reactions and 2 genes.
The model file names no subsystems; reactions are grouped by the subsystem or pathway that their identifiers have in BiGG, VMH, KEGG or MetaCyc, so a group may be only a fragment of its pathway.

1. L-2,3,4,5-tetrahydrodipicolinate N2-acetyltransferase, EC 2.3.1.89
   Acetyl-CoA + H2O + 2,3,4,5-Tetrahydrodipicolinate → CoA + N-Acetyl-L-2-amino-6-oxopimelate  (cytosol)
   Genes: WP_002582533.1

2. E N-acetyl-L,L-diaminopimelate aminotransferase, EC 2.6.1.-
   L-Glutamate + N-Acetyl-L-2-amino-6-oxopimelate ⇌ 2-Oxoglutarate + N6-Acetyl-LL-2,6-diaminoheptanedioate  (cytosol)
   Genes: FF104_RS06750

3. N-acetyl-L,L-diaminopimelate deacetylase, EC 3.5.1.47
   H2O + N6-Acetyl-LL-2,6-diaminoheptanedioate ⇌ LL-2,6-Diaminoheptanedioate + Acetate  (cytosol)

Genes: FF104_RS06750, WP_002582533.1